tetradecanoate biosynthesis (mitochondria) in an organism or community that the file does not name
Subsystem of L_lactis_3A (DriesClose/Validation-PaRMMoSaHN), a genome-scale metabolic model of an organism or community that the file does not name. It holds 42 reactions and 9 genes.

reaction | equation | compartment | EC | gene rule | PMID
rxn05329_c0: (3R)-3-Hydroxybutanoyl-[acyl-carrier-protein] hydro-lyase | (R)-3-Hydroxybutanoyl-[acyl-carrier protein] -> H2O + But-2-enoyl-[acyl-carrier protein] | cytosol | 4.2.1.59, 4.2.1.58, 4.2.1.60, 4.2.1.61 | EABAIN_02765 or EABAIN_04210 | -
rxn07981_c0: 3-hydroxyacyl-[acyl-carrier-protein] dehydratase (n-C4:0) | (R)-3-Hydroxyacyl-[acyl-carrier protein] <-> H2O + But-2-enoyl-[acyl-carrier protein] | cytosol | 4.2.1.59, 4.2.1.58, 4.2.1.60, 4.2.1.61 | EABAIN_02765 or EABAIN_04210 | -
rxn05330_c0: (3R)-3-Hydroxybutanoyl-[acyl-carrier-protein] hydro-lyase | D-3-Hydroxyhexanoyl-[acp] <-> H2O + (2E)-Hexenoyl-[acp] | cytosol | 4.2.1.59, 4.2.1.58, 4.2.1.60, 4.2.1.61 | EABAIN_02765 or EABAIN_03965 or EABAIN_04210 | -
rxn05357_c0: Hexanoyl-[acyl-carrier protein]:oxoacyl- and enoyl-reducing and thioester-hydrolysing) | H+ + NADPH + (2E)-Hexenoyl-[acp] -> NADP + Hexanoyl-ACP | cytosol | 1.3.1.10, 1.3.1.104, 1.3.1.39 | EABAIN_02770 or EABAIN_03965 | -
rxn05350_c0: hexanoyl-[acyl-carrier protein]:malonyl-[acyl-carrier-protein] C-acyltransferase (decarboxylating) | H+ + Hexanoyl-ACP + Malonyl-acyl-carrierprotein- -> CO2 + 3-oxooctanoyl-acp + ACP | cytosol | 2.3.1.180 | EABAIN_03965 or EABAIN_04180 or EABAIN_04200 | -
rxn05332_c0: (3R)-3-Hydroxypalmitoyl-[acyl-carrier-protein] hydro-lyase | R-3-hydroxypalmitoyl-acyl-carrierprotein- <-> H2O + (2E)-Hexadecenoyl-[acp] | cytosol | 4.2.1.59, 4.2.1.58, 4.2.1.60, 4.2.1.61 | EABAIN_02765 or EABAIN_03965 or EABAIN_04210 | -
rxn08393_c0: trans hexadecenoyl-[acp] reductase (NADPH, B-specific) | H+ + NADPH + (2E)-Hexadecenoyl-[acp] <-> NADP + Palmitoyl-ACP | cytosol | 1.3.1.10, 1.3.1.104, 1.3.1.39 | EABAIN_02770 | -
rxn08001_c0: 3-oxoacyl-[acyl-carrier-protein] synthase (n-C18:0) | H+ + Malonyl-acyl-carrierprotein- + Palmitoyl-ACP -> CO2 + ACP + 3-Oxooctadecanoyl-[acyl-carrier protein] | cytosol | 2.3.1.179, 2.3.1.41 | EABAIN_04200 | -
rxn05333_c0: (3R)-3-Hydroxybutanoyl-[acyl-carrier-protein] hydro-lyase | (R)-3-Hydroxydecanoyl-[acyl-carrier protein] <-> H2O + (2E)-Decenoyl-[acp] | cytosol | 4.2.1.59, 4.2.1.58, 4.2.1.60, 4.2.1.61 | EABAIN_02765 or EABAIN_03965 or EABAIN_04210 | -
rxn05334_c0: (3R)-3-Hydroxybutanoyl-[acyl-carrier-protein] hydro-lyase | (R)-3-Hydroxyoctanoyl-[acyl-carrier protein] -> H2O + (2E)-Octenoyl-[acp] | cytosol | 4.2.1.59, 4.2.1.58, 4.2.1.60, 4.2.1.61 | EABAIN_02765 or EABAIN_03965 or EABAIN_04210 | -
rxn05352_c0: Octanoyl-[acyl-carrier protein]:malonyl-CoA C-acyltransferase(decarboxylating, oxoacyl- and enoyl-reducing and thioester-hydrolysing) | H+ + NADPH + (2E)-Octenoyl-[acp] -> NADP + Octanoyl-ACP | cytosol | 1.3.1.10, 1.3.1.104, 1.3.1.39 | EABAIN_02770 or EABAIN_03965 | -
rxn05343_c0: Octanoyl-[acyl-carrier protein]:malonyl-[acyl-carrier-protein] C-acyltransferase (decarboxylating) | H+ + Octanoyl-ACP + Malonyl-acyl-carrierprotein- -> CO2 + 3-oxodecanoyl-acp + ACP | cytosol | 2.3.1.180 | EABAIN_03965 or EABAIN_04180 or EABAIN_04200 | -
rxn08438_c0: fatty-acyl-ACP hydrolase | H2O + Octanoyl-ACP -> H+ + ACP + octanoate | cytosol | 3.1.2.14 | - | -
rxn05335_c0: (3R)-3-Hydroxypalmitoyl-[acyl-carrier-protein] hydro-lyase | HMA <-> H2O + (2E)-Tetradecenoyl-[acp] | cytosol | 4.2.1.59, 4.2.1.58, 4.2.1.60, 4.2.1.61 | EABAIN_02765 or EABAIN_03965 or EABAIN_04210 | -
rxn05344_c0: Tetradecanoyl-[acyl-carrier protein]:malonyl-[acyl-carrier-protein] C-acyltransferase (decarboxylating) | H+ + Myristoyl-ACP + Malonyl-acyl-carrierprotein- -> CO2 + 3-oxohexadecanoyl-acp + ACP | cytosol | 2.3.1.180 | EABAIN_03965 or EABAIN_04180 or EABAIN_04200 | -
rxn05346_c0: butyryl-[acyl-carrier protein]:malonyl-[acyl-carrier-protein] C-acyltransferase (decarboxylating) | H+ + Butyryl-ACP + Malonyl-acyl-carrierprotein- -> CO2 + 3-Oxohexanoyl-[acp] + ACP | cytosol | 2.3.1.180 | EABAIN_03965 or EABAIN_04180 or EABAIN_04200 | -
rxn05348_c0: Decanoyl-[acyl-carrier protein]:malonyl-[acyl-carrier-protein] C-acyltransferase (decarboxylating) | H+ + Decanoyl-ACP + Malonyl-acyl-carrierprotein- -> CO2 + 3-oxododecanoyl-acp + ACP | cytosol | 2.3.1.180 | EABAIN_03965 or EABAIN_04180 or EABAIN_04200 | -
rxn05355_c0: Dodecanoyl-[acyl-carrier protein]: malonyl-CoA C-acyltransferase(decarboxylating, oxoacyl- and enoyl-reducing and thioester-hydrolysing) | H+ + NADPH + (2E)-Dodecenoyl-[acp] -> NADP + Dodecanoyl-ACP | cytosol | 1.3.1.10, 1.3.1.104, 1.3.1.39 | EABAIN_02770 or EABAIN_03965 | -
rxn05345_c0: dodecanoyl-[acyl-carrier-protein]:malonyl-[acyl-carrier-protein] C-acyltransferase (decarboxylating) | H+ + Dodecanoyl-ACP + Malonyl-acyl-carrierprotein- -> CO2 + 3-oxotetradecanoyl-acp + ACP | cytosol | 2.3.1.180 | EABAIN_03965 or EABAIN_04180 or EABAIN_04200 | -
rxn06556_c0: Dodecanoyl-[acyl-carrier-protein] hydrolase | H2O + Dodecanoyl-ACP -> H+ + ACP + ddca | cytosol | 3.1.2.21 | EABAIN_04460 or EABAIN_04575 or EABAIN_13095 | -
rxn05995_c0: Acyl-[acyl-carrier protein]:NADP+ oxidoreductase (A-specific) | H+ + NADPH + trans-2,3-Dehydroacyl-[acyl-carrier protein] -> NADP + Acyl-[acyl-carrier protein] | cytosol | 1.3.1.10, 1.3.1.104, 1.3.1.39 | EABAIN_02770 | -
rxn06698_c0: (3R)-3-Hydroxypalmitoyl-[acyl-carrier protein] hydro-lyase | R-3-hydroxypalmitoyl-acyl-carrierprotein- <-> H2O + 2-Hexadecenoyl-[acyl-carrier protein] | cytosol | 4.2.1.59, 4.2.1.58, 4.2.1.60, 4.2.1.61 | EABAIN_02765 or EABAIN_04210 | -
rxn07976_c0: 3-hydroxyacyl-[acyl-carrier-protein] dehydratase (n-C12:1) | (R)-3-hydroxy-cis-dodec-5-enoyl-[acyl-carrier protein] -> H2O + trans-3-cis-5-dodecenoyl-[acyl-carrier protein] | cytosol | 4.2.1.59, 4.2.1.58, 4.2.1.60, 4.2.1.61 | EABAIN_02765 or EABAIN_04210 | -
rxn07977_c0: 3-hydroxyacyl-[acyl-carrier-protein] dehydratase (n-C14:1) | (R)-3-hydroxy-cis-myristol-7-eoyl-[acyl-carrier protein] -> H2O + trans-3-cis-7-myristoleoyl-[acyl-carrier protein] | cytosol | 4.2.1.59, 4.2.1.58, 4.2.1.60, 4.2.1.61 | EABAIN_02765 or EABAIN_04210 | -
rxn07978_c0: 3-hydroxyacyl-[acyl-carrier-protein] dehydratase (n-C16:1) | (R)-3-hydroxy-cis-palm-9-eoyl-[acyl-carrier protein] -> H2O + trans-3-cis-9-palmitoleoyl-[acyl-carrier protein] | cytosol | 4.2.1.59, 4.2.1.58, 4.2.1.60, 4.2.1.61 | EABAIN_02765 or EABAIN_04210 | -
rxn07979_c0: 3-hydroxyacyl-[acyl-carrier-protein] dehydratase (n-C18:0) | R-3-Hydroxyoctadecanoyl-acyl-carrierprotein- -> H2O + trans-octadec-2-enoyl-[acyl-carrier protein] | cytosol | 4.2.1.59, 4.2.1.58, 4.2.1.60, 4.2.1.61 | EABAIN_02765 or EABAIN_04210 | -
rxn07980_c0: 3-hydroxyacyl-[acyl-carrier-protein] dehydratase (n-C18:1) | (R)-3-hydroxy-cis-vacc-11-enoyl-[acyl-carrier protein] -> H2O + trans-3-cis-11-vacceoyl-[acyl-carrier protein] | cytosol | 4.2.1.59, 4.2.1.58, 4.2.1.60, 4.2.1.61 | EABAIN_02765 or EABAIN_04210 | -
rxn07997_c0: 3-oxoacyl-[acyl-carrier-protein] synthase (n-C12:1) | H+ + Malonyl-acyl-carrierprotein- + cis-dec-3-enoyl-[acyl-carrier protein] -> CO2 + ACP + 3-oxo-cis-dodec-5-enoyl-[acyl-carrier protein] | cytosol | 2.3.1.179, 2.3.1.41 | EABAIN_04200 | -
rxn07998_c0: 3-oxoacyl-[acyl-carrier-protein] synthase (n-C14:1) | H+ + Malonyl-acyl-carrierprotein- + cis-dodec-5-enoyl-[acyl-carrier protein] -> CO2 + ACP + 3-oxo-cis-myristol-7-eoyl-[acyl-carrier protein] | cytosol | 2.3.1.179, 2.3.1.41 | EABAIN_04200 | -
rxn08000_c0: 3-oxoacyl-[acyl-carrier-protein] synthase (n-C16:1) | H+ + Malonyl-acyl-carrierprotein- + Tetradecenoyl-ACP -> CO2 + ACP + 3-oxo-cis-palm-9-eoyl-[acyl-carrier protein] | cytosol | 2.3.1.179, 2.3.1.41 | EABAIN_04200 | -
rxn08002_c0: 3-oxoacyl-[acyl-carrier-protein] synthase (n-C18:1) | H+ + Malonyl-acyl-carrierprotein- + Hexadecenoyl-ACP -> CO2 + ACP + 3-oxo-cis-vacc-11-enoyl-[acyl-carrier protein] | cytosol | 2.3.1.179, 2.3.1.41 | EABAIN_04200 | -
rxn08433_c0: fatty-acyl-ACP hydrolase | H2O + Decanoyl-ACP -> H+ + ACP + Decanoate | cytosol | 3.1.2.14 | - | -
rxn08434_c0: fatty-acyl-ACP hydrolase | H2O + Myristoyl-ACP -> H+ + ACP + Myristic acid | cytosol | 3.1.2.14 | - | -
rxn09456_c0: fatty-acyl-ACP hydrolase | H2O + Octadecanoyl-ACP -> H+ + ACP + ocdca | cytosol | 3.1.2.14 | - | -
rxn13667_c0: b-ketoacyl synthetase (Iso-C14:0) | 12 H+ + 8 NADPH + 4 Malonyl-acyl-carrierprotein- + Iso-C6:0 ACP -> 4 H2O + 4 CO2 + 8 NADP + 4 ACP + Iso-C14:0 ACP | cytosol | 2.3.1.179, 2.3.1.41 | EABAIN_04200 | -
rxn13668_c0: b-ketoacyl synthetase (Iso-C15:0) | 12 H+ + 8 NADPH + 4 Malonyl-acyl-carrierprotein- + Iso-C7:0 ACP -> 4 H2O + 4 CO2 + 8 NADP + 4 ACP + iso-C15:0 ACP | cytosol | 2.3.1.179, 2.3.1.41 | EABAIN_04200 | -
rxn13669_c0: b-ketoacyl synthetase (C15:0) | 15 H+ + 10 NADPH + 5 Malonyl-acyl-carrierprotein- + Fatty Acid (n-C5:0 ACP) -> 5 H2O + 5 CO2 + 10 NADP + 5 ACP + pentadecanoyl-ACP (n-C15:0ACP) | cytosol | 2.3.1.179, 2.3.1.41 | EABAIN_04200 | -
rxn13671_c0: b-ketoacyl synthetase (Iso-C16:0) | 15 H+ + 10 NADPH + 5 Malonyl-acyl-carrierprotein- + Iso-C6:0 ACP -> 5 H2O + 5 CO2 + 10 NADP + 5 ACP + Iso-C16:0 ACP | cytosol | 2.3.1.179, 2.3.1.41 | EABAIN_04200 | -
rxn13673_c0: b-ketoacyl synthetase (C17:0) | 18 H+ + 12 NADPH + 6 Malonyl-acyl-carrierprotein- + Fatty Acid (n-C5:0 ACP) -> 6 H2O + 6 CO2 + 12 NADP + 6 ACP + heptadecanoyl-ACP (n-C17:0ACP) | cytosol | 2.3.1.179, 2.3.1.41 | EABAIN_04200 | -
rxn27984_c0: MALONYL-ACPDECARBOX-RXN | H+ + Malonyl-acyl-carrierprotein- -> CO2 + Acetyl-ACP | cytosol | 2.3.1.179, 2.3.1.41 | EABAIN_04200 | -
rxn05347_c0: Acyl-[acyl-carrier-protein]:malonyl-[acyl-carrier-protein] C-acyltransferase (decarboxylating) | H+ + Malonyl-acyl-carrierprotein- + Acetyl-ACP -> CO2 + Acetoacetyl-ACP + ACP | cytosol | 2.3.1.180 | EABAIN_03965 or EABAIN_04180 or EABAIN_04200 | -
rxn34724_c0: RXN-9548 | H2O + Stearoyl-[acyl-carrier protein] -> H+ + ACP + ocdca | cytosol | 3.1.2.14 | - | -